One subsystem of Model Exported from COBRA Toolbox (hongzhonglu/yeast_GEM_multi_omics_analysis), a genome-scale metabolic model of Saccharomyces cerevisiae S288C: 6 reactions.

reaction | equation | compartment | EC | gene rule | PMID
H2O transport, cytoplasm-Golgi membrane | H2O (s_0803) <-> H2O (s_2994) | cytoplasm | - | - | -
phosphate transport, cytoplasm-Golgi membrane | phosphate (s_1322) <-> phosphate (s_2995) | cytoplasm | - | - | -
H+ transport, cytoplasm-Golgi membrane | H+ (s_0794) <-> H+ (s_3146) | cytoplasm | - | - | -
carbon dioxide transport, cytoplasm-Golgi membrane | CO2 (s_0456) <-> CO2 (s_3147) | cytoplasm | - | - | -
ATP transport, cytoplasm-Golgi membrane | ATP (s_0434) <-> ATP (s_3359) | cytoplasm | - | - | -
ADP transport, cytoplasm-Golgi membrane | ADP (s_0394) <-> ADP (s_3360) | cytoplasm | - | - | -

Subsystem: Transport [c, gm]